One subsystem of Path2Models BMID000000140236, a genome-scale metabolic model of Azospira oryzae (strain ATCC BAA-33 / DSM 13638 / PS): 1 reaction and 1 gene.
The model assigns no subsystems; reactions are grouped by the KEGG pathway of their KEGG reaction, so a group may be only a fragment of its pathway. Arrows are two-way because the pipeline did not curate directions.

1. delta2-isopentenyl-diphosphate:tRNA isopentenyltransferase, EC 2.5.1.75, 2.5.1.8
   Dimethylallyl diphosphate + polynucleotide ⇌ diphosphate(3-) + tRNA containing 6-isopentenyladenosine  (intracellular)
   Genes: Dsui_1552
   KEGG R01122

Subsystem: Zeatin biosynthesis